Pathway: Glycerolipid metabolism - Corynebacterium pseudotuberculosis Cp162
KEGG pathway cou00561
Organism: Corynebacterium pseudotuberculosis Cp162 (Prokaryotes > Bacteria > Actinomycetota > Corynebacterium)
The steps and any description are KEGG's general ones. This genome's genes are matched to them by orthology.
Class: Metabolism > Lipid metabolism

Acylglycerol degradation (module M00098, partly present):
(1) Triacylglycerol => 1,2-Diacyl-sn-glycerol. Triacylglycerol + H2O <=> 1,2-Diacyl-sn-glycerol + Fatty acid (R02250, EC 3.1.1.3). Catalysed by triacylglycerol lipase: CP162_00415, CP162_09010.
(2) 1,2-Diacyl-sn-glycerol => 1-Acylglycerol. 1,2-Diacyl-sn-glycerol + H2O <=> 1-Acylglycerol + Fatty acid (R02687, EC 3.1.1.3). Catalysed by triacylglycerol lipase: CP162_00415, CP162_09010.
(3) 1-Acylglycerol => Glycerol. Reaction R01351. No gene is listed for this step.

Further reactions:
* 1-Acyl-sn-glycerol 3-phosphate => Phosphatidate. Phosphatidate + CoA <=> 1-Acyl-sn-glycerol 3-phosphate + Acyl-CoA (R02241, EC 2.3.1.51). Catalysed by 1-acyl-sn-glycerol-3-phosphate acyltransferase: CP162_03985.
* 1,2-Diacyl-sn-glycerol => Triacylglycerol. Triacylglycerol + CoA <=> 1,2-Diacyl-sn-glycerol + Acyl-CoA (R02251, EC 2.3.1.20). Catalysed by diacylglycerol O-acyltransferase / trehalose O-mycolyltransferase / mycolyltransferase Ag85: CP162_09035, CP162_10105.
* sn-Glycerol 3-phosphate => Glycerol. sn-Glycerol 3-phosphate + H2O <=> Glycerol + Orthophosphate (R00841, EC 3.1.3.21). Catalysed by glycerol-1-phosphatase: CP162_06260.
* Glycerol => sn-Glycerol 3-phosphate. ATP + Glycerol <=> ADP + sn-Glycerol 3-phosphate (R00847, EC 2.7.1.30). Catalysed by glycerol kinase: glpK (CP162_00560).
* Glycerone => Glycerone phosphate. Phosphoenolpyruvate + Glycerone <=> Pyruvate + Glycerone phosphate (R01012, EC 2.7.1.121). Catalysed by phosphoenolpyruvate---glycerone phosphotransferase subunit DhaK: dhaK (CP162_05780); phosphoenolpyruvate---glycerone phosphotransferase subunit DhaL: dhaL (CP162_05785); phosphoenolpyruvate---glycerone phosphotransferase subunit DhaM: CP162_05790.
* D-Glycerate => 2-Phospho-D-glycerate. D-Glycerate + ATP <=> 2-Phospho-D-glycerate + ADP (R08572, EC 2.7.1.165). Catalysed by glycerate 2-kinase: CP162_04350.
